AGORA2 Salmonella enterica subsp enterica serovar Heidelberg str B182: Pyrimidine catabolism
Organism: Salmonella enterica subsp enterica serovar Heidelberg str B182
16 reactions and 19 genes.

reaction | equation | compartment | EC | gene rule | PMID
ATP:2-deoxy-5-hydroxymethylcytidine-5-diphosphate phosphotransferase | 2-Deoxy-5-hydroxymethylcytidine-5-diphosphate + ATP ⇌ 2-Deoxy-5-hydroxymethylcytidine-5-triphosphate + ADP | cytosol | - | WP_000963846.1 | -
Cytosine Deaminase | cytosine + H2O + H+ → Ammonium + uracil | cytosol | 3.5.4.1 | WP_001180691.1 or SU5_RS20245 | -
Pyrimidine-Nucleoside Phosphorylase (Uracil) | phosphate + Uridine ⇌ alpha-D-Ribose 1-phosphate + uracil | cytosol | 2.4.2.2, 2.4.2.3 | SU5_RS00440 or WP_000045169.1 | -
dCTP aminohydrolase (dUMP-forming) | dCTP + 2 H2O → dUMP + Ammonium + Diphosphate | cytosol | - | WP_000553526.1 or SU5_RS14770 | -
5-Nucleotidase (dUMP) | dUMP + H2O → Deoxyuridine + phosphate | cytosol | 3.1.3.5, 3.1.3.89 | (SU5_RS01120 or SU5_RS06355) or SU5_RS18115 | -
Dihydropyrimidinase (5, 6-Dihydrouracil) | 5,6-dihydrouracil + H2O → N-carbamoyl-beta-alaninate + H+ | cytosol | 3.5.2.2 | SU5_RS16340 | -
Dihydropyrimidinase (Dihydrothymine) | 5,6-dihydrothymine + H2O → 3-Ureidoisobutyrate + H+ | cytosol | 3.5.2.2 | SU5_RS16340 | -
DUTP Diphosphatase | dUTP + H2O → dUMP + H+ + Diphosphate | cytosol | 3.6.1.-, 3.6.1.23, 3.6.1.9 | (WP_000976078.1 or SU5_RS22225) or (WP_001281933.1 or SU5_RS19630 or WP_001531378.1) | -
5-Methylcytosine aminohydrolase | 5-Methylcytosine + H2O + H+ → Ammonium + Thymine | cytosol | 3.5.4.1 | SU5_RS20245 or WP_001180691.1 | -
Thymidine Phosphorylase | phosphate + Thymidine ⇌ 2-Deoxy-D-ribose 1-phosphate + Thymine | cytosol | 2.4.2.2, 2.4.2.4 | WP_000477838.1 or SU5_RS03340 | -
5-Nucleotidase (UMP) | H2O + UMP → phosphate + Uridine | cytosol | 3.1.3.5 | SU5_RS06355 or SU5_RS01120 | -
5-Nucleotidase (dCMP) | dCMP + H2O → Deoxycytidine + phosphate | cytosol | 3.1.3.5, 3.1.3.89 | SU5_RS06355 or SU5_RS01120 | -
Deoxycytidine Deaminase | Deoxycytidine + H2O + H+ → Deoxyuridine + Ammonium | cytosol | 3.5.4.5 | (WP_000553526.1 or SU5_RS14770) or SU5_RS06590 | -
5-Nucleotidase (CMP) | CMP + H2O → Cytidine + phosphate | cytosol | 3.1.3.5, 3.1.3.91 | SU5_RS06355 or SU5_RS01120 | -
Cytidine Deaminase | Cytidine + H2O + H+ → Ammonium + Uridine | cytosol | 3.5.4.5 | (WP_000553526.1 or SU5_RS14770) or SU5_RS06590 | -
5-Nucleotidase (dTMP) | dTMP + H2O → phosphate + Thymidine | cytosol | 3.1.3.35, 3.1.3.5, 3.1.3.89 | SU5_RS06355 or SU5_RS01120 | -